# Tyrosine metabolism - Brucella abortus 63 75
KEGG pathway babt00350
Organism: Brucella abortus 63 75 (Prokaryotes > Bacteria > Alphaproteobacteria > Brucella)
Derived from the reference map by orthology, which does not show that the pathway is active here.
Class: Metabolism > Amino acid metabolism

[Reactions]
- L-Tyrosine <=> 3-(4-Hydroxyphenyl)pyruvate. L-Tyrosine + 2-Oxoglutarate <=> 3-(4-Hydroxyphenyl)pyruvate + L-Glutamate (R00734, EC 2.6.1.1, 2.6.1.9). Catalysed by aspartate aminotransferase: DK49_1231; histidinol-phosphate aminotransferase: hisC (DK49_1680), DK49_421.
- 2-Hydroxy-5-carboxymethylmuconate semialdehyde <=> 5-Carboxymethyl-2-hydroxymuconate. 2-Hydroxy-5-carboxymethylmuconate semialdehyde + NAD+ + H2O <=> 5-Carboxymethyl-2-hydroxymuconate + NADH + H+ (R04418, EC 1.2.1.60). Catalysed by 5-carboxymethyl-2-hydroxymuconic-semialdehyde dehydrogenase: hpaE (DK49_3163).
- 5-Carboxymethyl-2-hydroxymuconate <=> 5-Carboxy-2-oxohept-3-enedioate (R04379, EC 5.3.3.10). Catalysed by 5-carboxymethyl-2-hydroxymuconate isomerase: DK49_3164.
- 3-Fumarylpyruvate => Pyruvate + Fumarate. 3-Fumarylpyruvate + H2O <=> Fumarate + Pyruvate (R01085, EC 3.7.1.20). Catalysed by fumarylpyruvate hydrolase: DK49_1931.
- 2-Hydroxyhepta-2,4-dienedioate => 2,4-Dihydroxyhept-2-enedioate. 2-Hydroxyhepta-2,4-dienedioate + H2O <=> 2,4-Dihydroxyhept-2-enedioate (R06897, EC 4.2.1.-). Catalysed by 2-oxo-hept-3-ene-1,7-dioate hydratase: hpaH (DK49_3160).
- 2,4-Dihydroxyhept-2-enedioate => Succinate semialdehyde. Succinate semialdehyde + Pyruvate <=> 2,4-Dihydroxyhept-2-enedioate (R01647, EC 4.1.2.52). Catalysed by 4-hydroxy-2-oxoheptanedioate aldolase: hpaI (DK49_3159), DK49_616.
- Succinate semialdehyde => Succinate. Succinate semialdehyde + NAD+ + H2O <=> Succinate + NADH + H+ (R00713, EC 1.2.1.16). Catalysed by succinate-semialdehyde dehydrogenase / glutarate-semialdehyde dehydrogenase: DK49_1369, DK49_2461, DK49_3074.
- Succinate semialdehyde => Succinate. Succinate semialdehyde + NADP+ + H2O <=> Succinate + NADPH + H+ (R00714, EC 1.2.1.16, 1.2.1.79). Catalysed by succinate-semialdehyde dehydrogenase / glutarate-semialdehyde dehydrogenase: DK49_1369, DK49_2461, DK49_3074.
- 2-Oxohept-3-enedioate => 2,4-Dihydroxyhept-2-enedioate. 2-Oxohept-3-enedioate + H2O <=> 2,4-Dihydroxyhept-2-enedioate (R04132, EC 4.2.1.-). Catalysed by 2-oxo-hept-3-ene-1,7-dioate hydratase: hpaH.
- 3,4-Dihydroxyphenylethyleneglycol <=> 3,4-Dihydroxymandelaldehyde. 3,4-Dihydroxyphenylethyleneglycol + NAD+ <=> 3,4-Dihydroxymandelaldehyde + NADH + H+ (R04880, EC 1.1.1.1). Catalysed by alcohol dehydrogenase: DK49_2752, DK49_622; S-(hydroxymethyl)glutathione dehydrogenase / alcohol dehydrogenase: DK49_1996; alcohol dehydrogenase, propanol-preferring: DK49_2066, DK49_825.
